ZS_bin_9_pep (JianfengLiu1/Biohydrogen_GEMs_iMeta): Nucleotide Salvage Pathway
Organism: an organism or community that the file does not name
81 reactions and 28 genes.
The model file names no subsystems; reactions are grouped by the subsystem or pathway that their identifiers have in BiGG, VMH, KEGG or MetaCyc, so a group may be only a fragment of its pathway.

1. Adenylate kinase, EC 2.7.4.3
   AMP + ATP <=> 2 ADP  (cytosol)
   Genes: ZS_bin_9_GM000625
   Rhea 12973, 12974; KEGG R00127; MetaNetX MNXR95450

2. Adentylate kinase (GTP), EC 2.7.4.10, 2.7.4.4
   AMP + GTP <=> ADP + GDP  (cytosol)
   Genes: ZS_bin_9_GM000625
   Rhea 29863, 29864; MetaNetX MNXR95452

3. Ap4A synthetase, EC 2.7.7
   2 ATP + H+ => P1,P4-Bis(5'-adenosyl) tetraphosphate + Diphosphate  (cytosol)
   Genes: ZS_bin_9_GM000353
   Rhea 34935, 34936; MetaNetX MNXR95858

4. Ap4A hydrolase, EC 3.6.1.41
   P1,P4-Bis(5'-adenosyl) tetraphosphate + H2O => 2 ADP + 2 H+  (cytosol)
   Rhea 24252, 24253; KEGG R00125; MetaNetX MNXR95856

5. ATP amine hydrolysis (spontaneous), EC 3.5.4.17, 3.5.4.18
   ATP + H2O + H+ => ITP + Ammonium  (cytosol)
   Genes: none (spontaneous)
   Rhea 13037, 13038; KEGG R00088; MetaNetX MNXR96130

6. Adentylate kinase (ITP)
   AMP + ITP <=> ADP + IDP  (cytosol)
   Genes: ZS_bin_9_GM000625
   Rhea 29867, 29868; MetaNetX MNXR95453

7. Nucleoside-triphosphatase (ITP), EC 3.6.1.5
   H2O + ITP => H+ + IDP + Phosphate  (cytosol)
   Genes: ZS_bin_9_GM000308
   Rhea 28330, 28331; KEGG R00719; MetaNetX MNXR100892

8. Nucleoside triphosphate pyrophosphorylase (itp), EC 3.6.1.-, 3.6.1.8, 3.6.1.9
   H2O + ITP => H+ + IMP + Diphosphate  (cytosol)
   Genes: ZS_bin_9_GM000048
   Rhea 29399, 29400; KEGG R00720; MetaNetX MNXR102056

9. 5'-nucleotidase (IMP), EC 3.1.3.5, 3.1.3.99
   H2O + IMP => Inosine + Phosphate  (cytosol)
   Genes: ZS_bin_9_GM000777
   Rhea 27718, 27719; KEGG R01126; MetaNetX MNXR102030

10. Insosine kinase, EC 2.7.1.73
   ATP + Inosine => ADP + H+ + IMP  (cytosol)
   Rhea 21140, 21141; KEGG R01131; MetaNetX MNXR100845

11. Purine-nucleoside phosphorylase (Inosine), EC 2.4.2.1, 2.4.2.15
   Inosine + Phosphate <=> Hypoxanthine + Alpha-D-Ribose 1-phosphate  (cytosol)
   Genes: ZS_bin_9_GM000499
   Rhea 27646, 27647; KEGG R01863; MetaNetX MNXR103347

12. Purine-nucleoside phosphorylase (Deoxyinosine), EC 2.4.2.1, 2.4.2.4
   Deoxyinosine + Phosphate <=> 2-Deoxy-D-ribose 1-phosphate + Hypoxanthine  (cytosol)
   Genes: ZS_bin_9_GM000499
   Rhea 27750, 27751; KEGG R02748; MetaNetX MNXR103348

13. Deoxyuridine phosphorylase, EC 2.4.2.1, 2.4.2.2, 2.4.2.3, 2.4.2.4
   Deoxyuridine + Phosphate <=> 2-Deoxy-D-ribose 1-phosphate + Uracil  (cytosol)
   Genes: ZS_bin_9_GM000499
   Rhea 22824, 22825; KEGG R02484; MetaNetX MNXR97818

14. Purine-nucleoside phosphorylase (Deoxyadenosine), EC 2.4.2.1
   Deoxyadenosine + Phosphate <=> 2-Deoxy-D-ribose 1-phosphate + Adenine  (cytosol)
   Genes: ZS_bin_9_GM000499
   Rhea 27742, 27743; KEGG R02557; MetaNetX MNXR103344

15. Purine-nucleoside phosphorylase (Deoxyguanosine), EC 2.4.2.1, 2.4.2.4
   Deoxyguanosine + Phosphate <=> 2-Deoxy-D-ribose 1-phosphate + Guanine  (cytosol)
   Genes: ZS_bin_9_GM000499
   Rhea 27738, 27739; KEGG R01969; MetaNetX MNXR103346

16. Guanine deaminase, EC 3.5.4.3
   Guanine + H2O + H+ => Ammonium + Xanthine  (cytosol)
   Genes: ZS_bin_9_GM001068
   Rhea 14665, 14666; KEGG R01676; MetaNetX MNXR100464

17. Purine-nucleoside phosphorylase (Xanthosine), EC 2.4.2.-, 2.4.2.1
   Phosphate + Xanthosine <=> Alpha-D-Ribose 1-phosphate + Xanthine  (cytosol)
   Genes: ZS_bin_9_GM000499
   Rhea 27638, 27639; KEGG R02297; MetaNetX MNXR103349

18. Purine-nucleoside phosphorylase (Adenosine), EC 2.4.2.1
   Adenosine + Phosphate <=> Adenine + Alpha-D-Ribose 1-phosphate  (cytosol)
   Genes: ZS_bin_9_GM000499
   Rhea 27642, 27643; KEGG R01561; MetaNetX MNXR103343

19. Purine-nucleoside phosphorylase (Guanosine), EC 2.4.2.1, 2.4.2.15
   Guanosine + Phosphate <=> Guanine + Alpha-D-Ribose 1-phosphate  (cytosol)
   Genes: ZS_bin_9_GM000499
   Rhea 13233, 13234; KEGG R02147; MetaNetX MNXR103345

20. Xanthine phosphoribosyltransferase, EC 2.4.2.22, 2.4.2.8
   5-Phospho-alpha-D-ribose 1-diphosphate + Xanthine => Diphosphate + Xanthosine 5'-phosphate  (cytosol)
   Rhea 10800, 10801; KEGG R02142; MetaNetX MNXR105243

21. 5'-nucleotidase (XMP), EC 3.1.3.5
   H2O + Xanthosine 5'-phosphate => Phosphate + Xanthosine  (cytosol)
   Genes: ZS_bin_9_GM000777 or ZS_bin_9_GM001440 or ZS_bin_9_GM001455
   Rhea 28530, 28531; KEGG R02719; MetaNetX MNXR102029

22. Cytosine deaminase, EC 3.5.4.1
   Cytosine + H2O + H+ => Ammonium + Uracil  (cytosol)
   Genes: ZS_bin_9_GM000648
   Rhea 20605, 20606; KEGG R00974; MetaNetX MNXR96927

23. GTP amine hydrolysis (spontaneous)
   GTP + H2O + H+ => Ammonium + XTP  (cytosol)
   Genes: none (spontaneous)
   MetaNetX MNXR100459

24. Nucleoside triphosphate pyrophosphorylase (xtp), EC 3.6.1.-, 3.6.1.66
   H2O + XTP => H+ + Diphosphate + Xanthosine 5'-phosphate  (cytosol)
   Genes: ZS_bin_9_GM001337
   Rhea 28610, 28611; KEGG R02720; MetaNetX MNXR102051

25. Nucleoside-diphosphate kinase (ATP:GDP), EC 2.7.4.6
   ATP + GDP <=> ADP + GTP  (cytosol)
   Genes: ZS_bin_9_GM000625
   Rhea 27686, 27687; KEGG R00330; MetaNetX MNXR96119

26. Nucleoside-diphosphate kinase (ATP:UDP), EC 2.7.4.6
   ATP + UDP <=> ADP + UTP  (cytosol)
   Genes: ZS_bin_9_GM000625
   Rhea 25098, 25099; KEGG R00156; MetaNetX MNXR101935

27. Nucleoside triphosphate pyrophosphorylase (utp), EC 3.6.1.8, 3.6.1.9
   H2O + UTP => H+ + Diphosphate + UMP  (cytosol)
   Genes: ZS_bin_9_GM000048 or ZS_bin_9_GM000776
   Rhea 29395, 29396; KEGG R00662; MetaNetX MNXR102055

28. 5'-nucleotidase (UMP), EC 3.1.3.5
   H2O + UMP => Phosphate + Uridine  (cytosol)
   Genes: ZS_bin_9_GM000508 or ZS_bin_9_GM000777 or ZS_bin_9_GM001440 or ZS_bin_9_GM001455
   Rhea 29359, 29360; KEGG R00963; MetaNetX MNXR102032

29. Uridine kinase  ATPUridine, EC 2.7.1.213, 2.7.1.48
   ATP + Uridine => ADP + H+ + UMP  (cytosol)
   Genes: ZS_bin_9_GM000823 or ZS_bin_9_GM001360
   Rhea 16825, 16826; KEGG R00964; MetaNetX MNXR105162

30. UMP kinase, EC 2.7.4.14, 2.7.4.22, 2.7.4.4
   ATP + UMP <=> ADP + UDP  (cytosol)
   Genes: ZS_bin_9_GM000427 or ZS_bin_9_GM000625
   Rhea 24400, 24401; KEGG R00158; MetaNetX MNXR105118

31. Uridine kinase (GTP:Uridine), EC 2.7.1.48
   GTP + Uridine => GDP + H+ + UMP  (cytosol)
   Genes: ZS_bin_9_GM000823 or ZS_bin_9_GM001360
   Rhea 27650, 27651; KEGG R00968; MetaNetX MNXR105163

32. Ribonucleoside triphosphate reductase  UTP, EC 1.17.4.2
   Reduced thioredoxin + UTP => DUTP + H2O + Oxidized thioredoxin  (cytosol)
   Genes: ZS_bin_9_GM000267
   KEGG R02023; MetaNetX MNXR104079

33. DUTP diphosphatase, EC 3.6.1.-, 3.6.1.23, 3.6.1.9
   DUTP + H2O => DUMP + H+ + Diphosphate  (cytosol)
   Genes: ZS_bin_9_GM000048 or ZS_bin_9_GM001558
   Rhea 10248, 10249; KEGG R02100; MetaNetX MNXR97822

34. 5'-nucleotidase (dUMP), EC 3.1.3.5, 3.1.3.89
   DUMP + H2O => Deoxyuridine + Phosphate  (cytosol)
   Genes: ZS_bin_9_GM000508 or ZS_bin_9_GM000777 or ZS_bin_9_GM001440
   Rhea 29355, 29356; KEGG R02102; MetaNetX MNXR102028

35. Deoxyuridine kinase (ATP:Deoxyuridine), EC 2.7.1.145, 2.7.1.21
   ATP + Deoxyuridine => ADP + DUMP + H+  (cytosol)
   Genes: ZS_bin_9_GM001553
   Rhea 28206, 28207; KEGG R02099; MetaNetX MNXR97817

36. Thymidylate synthase, EC 2.1.1.45
   DUMP + 5,10-Methylenetetrahydrofolate => 7,8-Dihydrofolate + DTMP  (cytosol)
   Genes: ZS_bin_9_GM001114
   Rhea 12104, 12105; KEGG R02101; MetaNetX MNXR104889

37. DTMP kinase, EC 2.7.4.12, 2.7.4.13, 2.7.4.9
   ATP + DTMP <=> ADP + DTDP  (cytosol)
   Rhea 13517, 13518; KEGG R02094; MetaNetX MNXR97804

38. Nucleoside-diphosphate kinase (ATP:dTDP), EC 2.7.4.6
   ATP + DTDP <=> ADP + DTTP  (cytosol)
   Genes: ZS_bin_9_GM000625
   Rhea 27682, 27683; KEGG R02093; MetaNetX MNXR101937

39. Nucleoside triphosphate pyrophosphorylase (dttp), EC 3.6.1.19, 3.6.1.9
   DTTP + H2O => DTMP + H+ + Diphosphate  (cytosol)
   Genes: ZS_bin_9_GM000048 or ZS_bin_9_GM000776
   Rhea 28534, 28535; KEGG R11323; MetaNetX MNXR97809

40. 5'-nucleotidase (dTMP), EC 3.1.3.35, 3.1.3.5, 3.1.3.89
   DTMP + H2O => Phosphate + Thymidine  (cytosol)
   Genes: ZS_bin_9_GM000508 or ZS_bin_9_GM000777 or ZS_bin_9_GM001440 or ZS_bin_9_GM001455
   Rhea 11080, 11081; KEGG R01569; MetaNetX MNXR102035

41. Thymidine kinase (ATP:thymidine), EC 2.7.1.145, 2.7.1.21
   ATP + Thymidine => ADP + DTMP + H+  (cytosol)
   Genes: ZS_bin_9_GM001553
   Rhea 19129, 19130; KEGG R01567; MetaNetX MNXR104885

42. Uridylate kinase (dUMP), EC 2.7.4.13, 2.7.4.4, 2.7.4.9
   ATP + DUMP <=> ADP + DUDP  (cytosol)
   Genes: ZS_bin_9_GM000427 or ZS_bin_9_GM000625
   Rhea 30655, 30656; KEGG R02098; MetaNetX MNXR105160

43. Nucleoside-diphosphate kinase (ATP:dUDP), EC 2.7.4.6
   ATP + DUDP <=> ADP + DUTP  (cytosol)
   Genes: ZS_bin_9_GM000625
   Rhea 28582, 28583; KEGG R02331; MetaNetX MNXR101938

44. Nicotinate-nucleotide adenylyltransferase, EC 2.7.7.1, 2.7.7.18
   ATP + H+ + Nicotinate D-ribonucleotide <=> Deamino-NAD+ + Diphosphate  (cytosol)
   Rhea 22860, 22861; KEGG R03005; MetaNetX MNXR101978

45. 5'-nucleotidase (CMP), EC 3.1.3.5, 3.1.3.91
   CMP + H2O => Cytidine + Phosphate  (cytosol)
   Genes: ZS_bin_9_GM000777 or ZS_bin_9_GM001440 or ZS_bin_9_GM001455
   Rhea 29367, 29368; KEGG R00511; MetaNetX MNXR102034

46. ATP:cytidine 5'-phosphotransferase, EC 2.7.1.213, 2.7.1.48
   ATP + Cytidine => ADP + CMP + H+  (cytosol)
   Genes: ZS_bin_9_GM000823 or ZS_bin_9_GM001360
   Rhea 24674, 24675; KEGG R00513; MetaNetX MNXR97041

47. Cytidine kinase (GTP), EC 2.7.1.213, 2.7.1.48
   Cytidine + GTP => CMP + GDP + H+  (cytosol)
   Genes: ZS_bin_9_GM000823 or ZS_bin_9_GM001360
   Rhea 28162, 28163; KEGG R00517; MetaNetX MNXR97042

48. 5'-nucleotidase (AMP), EC 3.1.3.5
   AMP + H2O => Adenosine + Phosphate  (cytosol)
   Genes: ZS_bin_9_GM000777 or ZS_bin_9_GM001440 or ZS_bin_9_GM001455
   Rhea 29375, 29376; KEGG R00183; MetaNetX MNXR102037

49. Adenosine deaminase, EC 3.5.4.4
   Adenosine + H2O + H+ => Inosine + Ammonium  (cytosol)
   Genes: ZS_bin_9_GM000648
   Rhea 24408, 24409; KEGG R01560; MetaNetX MNXR95432

50. Adenosine kinase, EC 2.7.1.20, 2.7.1.74
   Adenosine + ATP => ADP + AMP + H+  (cytosol)
   Genes: ZS_bin_9_GM000536 or ZS_bin_9_GM000625
   Rhea 20824, 20825; KEGG R00185; MetaNetX MNXR95456

51. Nucleoside-triphosphatase (GTP), EC 3.6.1.15, 3.6.1.5, 3.6.5.1, 3.6.5.2, 3.6.5.3, 3.6.5.4, 3.6.5.5, 3.6.5.6
   GTP + H2O => GDP + H+ + Phosphate  (cytosol)
   Genes: ZS_bin_9_GM000308 or ZS_bin_9_GM000526 or ZS_bin_9_GM000659 or ZS_bin_9_GM001140 or (ZS_bin_9_GM000526 and ZS_bin_9_GM001201 and ZS_bin_9_GM001228)
   Rhea 19669, 19670; KEGG R00335; MetaNetX MNXR102043

52. Nucleoside triphosphate pyrophosphorylase (gtp), EC 3.6.1.-, 3.6.1.8, 3.6.1.9
   GTP + H2O => GMP + H+ + Diphosphate  (cytosol)
   Genes: ZS_bin_9_GM000048
   Rhea 29391, 29392; KEGG R00426; MetaNetX MNXR102052

53. 5'-nucleotidase (GMP), EC 3.1.3.5
   GMP + H2O => Guanosine + Phosphate  (cytosol)
   Genes: ZS_bin_9_GM000777 or ZS_bin_9_GM001440 or ZS_bin_9_GM001455
   Rhea 27714, 27715; KEGG R01227; MetaNetX MNXR100381

54. Nucleoside triphosphate pyrophosphorylase (atp), EC 3.6.1.8, 3.6.1.9
   ATP + H2O => AMP + H+ + Diphosphate  (cytosol)
   Genes: ZS_bin_9_GM000048
   Rhea 14245, 14246; KEGG R00087; MetaNetX MNXR102054

55. Ribonucleoside-diphosphate reductase (ADP), EC 1.17.4.1
   ADP + Reduced thioredoxin => DADP + H2O + Oxidized thioredoxin  (cytosol)
   Genes: ZS_bin_9_GM000716
   KEGG R02017; MetaNetX MNXR104060

56. Deoxyadenylate kinase, EC 2.7.4.11, 2.7.4.13, 2.7.4.3
   ATP + DAMP <=> ADP + DADP  (cytosol)
   Genes: ZS_bin_9_GM000625
   Rhea 23100, 23101; KEGG R01547; MetaNetX MNXR96117

57. Nucleoside-diphosphate kinase (ATP:dADP), EC 2.7.4.6
   ATP + DADP <=> ADP + DATP  (cytosol)
   Genes: ZS_bin_9_GM000625
   Rhea 27674, 27675; KEGG R01137; MetaNetX MNXR101940

58. DATP amine hydrolysis (spontaneous)
   DATP + H2O + H+ => DITP(4-) + Ammonium  (cytosol)
   Genes: none (spontaneous)
   MetaNetX MNXR97174

59. Nucleoside-triphosphatase (dITP)
   DITP(4-) + H2O => DIDP; 2'-deoxyinosine-5'-diphosphate(3-) + H+ + Phosphate  (cytosol)
   Genes: ZS_bin_9_GM001337
   Rhea 30859, 30860; MetaNetX MNXR102040

60. Nucleoside triphosphate pyrophosphorylase (ditp), EC 3.6.1.-, 3.6.1.66
   DITP(4-) + H2O => DIMP C10H12N4O7P + H+ + Diphosphate  (cytosol)
   Genes: ZS_bin_9_GM000048 or ZS_bin_9_GM001337
   Rhea 28342, 28343; KEGG R03531; MetaNetX MNXR102050

61. 5'-nucleotidase (dIMP)
   DIMP C10H12N4O7P + H2O => Deoxyinosine + Phosphate  (cytosol)
   Rhea 29383, 29384; MetaNetX MNXR102031

62. Nucleoside triphosphate pyrophosphorylase (datp), EC 3.6.1.19, 3.6.1.9
   DATP + H2O => DAMP + H+ + Diphosphate  (cytosol)
   Genes: ZS_bin_9_GM000048
   Rhea 28334, 28335; MetaNetX MNXR97173

63. 5'-nucleotidase (dAMP), EC 3.1.3.5, 3.1.3.89
   DAMP + H2O => Deoxyadenosine + Phosphate  (cytosol)
   Genes: ZS_bin_9_GM000777 or ZS_bin_9_GM001440
   Rhea 29371, 29372; KEGG R02088; MetaNetX MNXR102036

64. Deoxyadenosine deaminase, EC 3.5.4.4
   Deoxyadenosine + H2O + H+ => Deoxyinosine + Ammonium  (cytosol)
   Genes: ZS_bin_9_GM000648
   Rhea 28190, 28191; KEGG R02556; MetaNetX MNXR97076

65. Ribonucleoside-diphosphate reductase (GDP), EC 1.17.4.1
   GDP + Reduced thioredoxin => DGDP + H2O + Oxidized thioredoxin  (cytosol)
   Genes: ZS_bin_9_GM000716
   KEGG R02019; MetaNetX MNXR104062

66. Nucleoside-diphosphate kinase (ATP:dGDP), EC 2.7.4.6
   ATP + DGDP <=> ADP + DGTP  (cytosol)
   Genes: ZS_bin_9_GM000625
   Rhea 27690, 27691; KEGG R01857; MetaNetX MNXR96118

67. Nucleoside triphosphate pyrophosphorylase (dgtp), EC 3.6.1.-, 3.6.1.19, 3.6.1.9
   DGTP + H2O => DGMP + H+ + Diphosphate  (cytosol)
   Genes: ZS_bin_9_GM000048
   Rhea 28362, 28363; KEGG R01855; MetaNetX MNXR102049

68. 5'-nucleotidase (dGMP), EC 3.1.3.5, 3.1.3.89
   DGMP + H2O => Deoxyguanosine + Phosphate  (cytosol)
   Genes: ZS_bin_9_GM000777 or ZS_bin_9_GM001440 or ZS_bin_9_GM001455
   Rhea 29379, 29380; KEGG R01968; MetaNetX MNXR102038

69. Ribonucleoside-diphosphate reductase (UDP), EC 1.17.4.1
   Reduced thioredoxin + UDP => DUDP + H2O + Oxidized thioredoxin  (cytosol)
   Genes: ZS_bin_9_GM000716
   KEGG R02018; MetaNetX MNXR104066

70. Ribonucleoside triphosphate reductase  ATP, EC 1.17.4.2
   ATP + Reduced thioredoxin => DATP + H2O + Oxidized thioredoxin  (cytosol)
   Genes: ZS_bin_9_GM000267
   KEGG R02014; MetaNetX MNXR104070

71. Ribonucleoside triphosphate reductase  GTP, EC 1.17.4.2
   GTP + Reduced thioredoxin => DGTP + H2O + Oxidized thioredoxin  (cytosol)
   Genes: ZS_bin_9_GM000267
   KEGG R02020; MetaNetX MNXR104073

72. DCTP deaminase, EC 3.5.4.13
   DCTP + H2O + H+ => DUTP + Ammonium  (cytosol)
   Genes: ZS_bin_9_GM001035
   Rhea 22680, 22681; KEGG R02325; MetaNetX MNXR97201

73. Deoxycytidine deaminase, EC 3.5.4.5
   Deoxycytidine + H2O + H+ => Deoxyuridine + Ammonium  (cytosol)
   Genes: ZS_bin_9_GM001035
   Rhea 13433, 13434; KEGG R02485; MetaNetX MNXR97207

74. Nucleoside-diphosphate kinase (ATP:CDP), EC 2.7.4.6
   ATP + CDP <=> ADP + CTP  (cytosol)
   Genes: ZS_bin_9_GM000625
   Rhea 25237, 25238; KEGG R00570; MetaNetX MNXR101936

75. Nucleoside-triphosphatase (CTP), EC 3.6.1.15, 3.6.1.5
   CTP + H2O => CDP + H+ + Phosphate  (cytosol)
   Genes: ZS_bin_9_GM000308 or ZS_bin_9_GM001337
   Rhea 29387, 29388; KEGG R00569; MetaNetX MNXR102045

76. Ribonucleoside-diphosphate reductase (CDP), EC 1.17.4.1
   CDP + Reduced thioredoxin => DCDP + H2O + Oxidized thioredoxin  (cytosol)
   Genes: ZS_bin_9_GM000716
   KEGG R02024; MetaNetX MNXR104064

77. Nucleoside-diphosphate kinase (ATP:dCDP), EC 2.7.4.6
   ATP + DCDP <=> ADP + DCTP  (cytosol)
   Genes: ZS_bin_9_GM000625
   Rhea 27678, 27679; KEGG R02326; MetaNetX MNXR101939

78. Nucleoside triphosphate pyrophosphorylase (dctp), EC 3.6.1.12, 3.6.1.65, 3.6.1.9
   DCTP + H2O => DCMP + H+ + Diphosphate  (cytosol)
   Genes: ZS_bin_9_GM000048
   Rhea 22636, 22637; KEGG R01668; MetaNetX MNXR97203

79. 5'-nucleotidase (dCMP), EC 3.1.3.5, 3.1.3.89
   DCMP + H2O => Deoxycytidine + Phosphate  (cytosol)
   Genes: ZS_bin_9_GM000777 or ZS_bin_9_GM001440 or ZS_bin_9_GM001455
   Rhea 29363, 29364; KEGG R01664; MetaNetX MNXR102033

80. Nucleoside triphosphate pyrophosphorylase (ctp), EC 3.6.1.65, 3.6.1.8, 3.6.1.9
   CTP + H2O => CMP + H+ + Diphosphate  (cytosol)
   Genes: ZS_bin_9_GM000048
   Rhea 27762, 27763; KEGG R00515; MetaNetX MNXR102053

81. Ribonucleoside triphosphate reductase  CTP, EC 1.17.4.2
   CTP + Reduced thioredoxin => DCTP + H2O + Oxidized thioredoxin  (cytosol)
   Genes: ZS_bin_9_GM000267
   KEGG R02022; MetaNetX MNXR104076